AGORA2 Escherichia coli 99 0672: Butanoate metabolism
Organism: Escherichia coli 99 0672
8 reactions and 7 genes.

1. (S)-3-Hydroxybutanoyl-coa[c] 3-epimerase, EC 5.1.2.3
   (S)-3-hydroxybutanoyl-CoA(4-) ⇌ (R)-3-hydroxybutanoyl-CoA(4-)  (cytosol)
   Genes: (BD83_RS03380 or BD83_RS10725) or (BD83_RS10725 or BD83_RS03380)
   MetaNetX MNXR6494

2. Acetyl-CoA:acetoacetyl-CoA transferase, reversible, EC 2.8.3.8
   Acetoacetyl-CoA + Acetate ⇌ Acetoacetate + Acetyl-CoA  (cytosol)
   Genes: BD83_RS14740 and BD83_RS14740
   MetaNetX MNXR340

3. Acetyl-CoA:butyrate-CoA transferase, reversible, EC 2.8.3.8
   Acetate + Butanoyl-CoA ⇌ Acetyl-CoA + Butyrate  (cytosol)
   Genes: BD83_RS14740 and BD83_RS14740
   MetaNetX MNXR980

4. glutaryl-CoA dehydrogenase, EC 1.3.8.6
   FAD + glutaryl-CoA(5-) + H+ → crotonoyl-CoA(4-) + CO2 + FADH2  (cytosol)
   MetaNetX MNXR83034

5. acyl-CoA dehydrogenase (butanoyl-CoA), EC 1.3.8.1
   crotonoyl-CoA(4-) + H+ + NADH ⇌ Butanoyl-CoA + NAD+  (cytosol)
   Genes: BD83_RS24105
   MetaNetX MNXR410

6. malate decarboxylating oxidoreductase (decarboxylating), EC 1.1.1.83
   D-Malate + NAD+ → CO2 + NADH + Pyruvate  (cytosol)
   Genes: BD83_RS14200 and BD83_RS14200
   MetaNetX MNXR3382

7. succinate-semialdehyde dehydrogenase (NAD), reversible, EC 1.2.1.16, 1.2.1.24
   H2O + NAD+ + Succinic semialdehyde ⇌ 2 H+ + NADH + Succinate  (cytosol)
   Genes: BD83_RS15735
   MetaNetX MNXR4909

8. succinate-semialdehyde dehydrogenase (NADP), reversible, EC 1.2.1.16
   H2O + NADP+ + Succinic semialdehyde ⇌ 2 H+ + NADPH + Succinate  (cytosol)
   Genes: BD83_RS09365
   MetaNetX MNXR4910